filtered-Reactions.tbl (DriesClose/Validation-PaRMMoSaHN): D-galactose degradation I (Leloir pathway)
Organism: an organism or community that the file does not name
10 reactions and 5 genes.

1. UDPglucose 4-epimerase, EC 5.1.3.2
   UDP-glucose <-> UDP-galactose  (cytosol)
   Genes: EGBHEG_07370 or EGBHEG_09190

2. UDP-N-acetyl-D-glucosamine 4-epimerase, EC 5.1.3.7
   UDP-N-acetylglucosamine <-> UDP-N-acetyl-D-galactosamine  (cytosol)
   Genes: EGBHEG_07370 or EGBHEG_09190

3. alpha-D-Glucose 1-phosphate 1,6-phosphomutase, EC 5.4.2.2, 2.7.5.1
   Glucose-1-phosphate <-> D-glucose-6-phosphate  (cytosol)
   Genes: EGBHEG_23970

4. D-Ribose 1,5-phosphomutase, EC 5.4.2.7, 2.7.5.6
   Ribose 1-phosphate <-> ribose-5-phosphate  (cytosol)
   Genes: EGBHEG_16090 or EGBHEG_23970

5. D-glucose 1-epimerase, EC 5.1.3.3
   D-Glucose <-> beta-D-Glucose  (cytosol)
   Genes: EGBHEG_08995

6. dTDPglucose 4-epimerase, EC 5.1.3.2
   dTDPglucose <-> dTDP-galactose  (cytosol)
   Genes: EGBHEG_07370 or EGBHEG_09190

7. alpha-D-Hexose 1-phosphate 1,6-phosphomutase, EC 5.4.2.2, 2.7.5.1
   alpha-D-Hexose 1-phosphate <-> alpha-D-Hexose 6-phosphate  (cytosol)
   Genes: EGBHEG_23970

8. aldose-1-epimerase, EC 5.1.3.3
   beta D-Galactose <-> Galactose  (cytosol)
   Genes: EGBHEG_08995

9. alpha-D-glucose 1,6-phosphomutase, EC 5.4.2.2, 2.7.5.1
   Glucose-1-phosphate <-> beta-D-Glucose 6-phosphate  (cytosol)
   Genes: EGBHEG_23970

10. D-Ribose 1,5-phosphomutase, EC 5.4.2.7, 2.7.5.6
   Ribose 1-phosphate <-> alpha-D-Ribose 5-phosphate  (cytosol)
   Genes: EGBHEG_16090 or EGBHEG_23970

Genes: EGBHEG_07370, EGBHEG_09190, EGBHEG_23970, EGBHEG_16090, EGBHEG_08995